One subsystem of Lactobacillus reuteri DSM 20016 (Tjmoutinho/Lactobacillus), a genome-scale metabolic model of Limosilactobacillus reuteri subsp. reuteri JCM 1112 = DSM 20016: 3 reactions and 2 genes.
The model file names no subsystems; reactions are grouped by the subsystem or pathway that their identifiers have in BiGG, VMH, KEGG or MetaCyc, so a group may be only a fragment of its pathway.

- H2O + NADP + 5-(2'-Formylethyl)-4,6-dihydroxypicolinate <=> NADPH + 2 H+ + 5-(2'-Carboxyethyl)-4,6-dihydroxypicolinate in the cytosol. rxn03366 (EC 1.2.1.-), encoded by 557436_._17_._peg_._690.
- H2O + NAD + 5-(2'-Formylethyl)-4,6-dihydroxypicolinate <=> NADH + 2 H+ + 5-(2'-Carboxyethyl)-4,6-dihydroxypicolinate in the cytosol. rxn03365 (EC 1.2.1.-), encoded by 557436_._17_._peg_._690.
- H2O + Indole-3-acetamide => NH3 + Indoleacetate in the cytosol. Indole-3-acetamide amidohydrolase (EC 3.5.1.4), encoded by 557436_._17_._peg_._1465.

Genes: 557436_._17_._peg_._690, 557436_._17_._peg_._1465

Subsystem: Tryptophan metabolism